One subsystem of blankName (saracardoso/Metabolic_Models), a genome-scale metabolic model of Homo sapiens: 4034 reactions and 586 genes (part 6 of 21).

840. MAR05541
   isoleucine [cytosol] + phenylalanine [extracellular] => isoleucine [extracellular] + phenylalanine [cytosol]
   Genes: SLC7A5 or ABCA1
   Evidence: PMID 14770309, 14770310 Closed in the default model.

841. MAR05817
   isoleucine [extracellular] + Na+ [extracellular] + tryptophan [cytosol] => isoleucine [cytosol] + Na+ [cytosol] + tryptophan [extracellular]
   Genes: SLC7A6
   Evidence: PMID 14770309, 14770310 Closed in the default model.

842. MAR05646
   isoleucine [cytosol] + Na+ [extracellular] + serine [extracellular] => isoleucine [extracellular] + Na+ [cytosol] + serine [cytosol]
   Genes: SLC7A6 or SLC7A5
   Evidence: PMID 14770309, 14770310 Closed in the default model.

843. MAR05818
   isoleucine [extracellular] + Na+ [extracellular] + phenylalanine [cytosol] => isoleucine [cytosol] + Na+ [cytosol] + phenylalanine [extracellular]
   Genes: SLC7A6
   Evidence: PMID 14770309, 14770310 Closed in the default model.

844. MAR05661
   isoleucine [cytosol] + methionine [extracellular] + Na+ [extracellular] => isoleucine [extracellular] + methionine [cytosol] + Na+ [cytosol]
   Genes: SLC7A6 or SLC7A5
   Evidence: PMID 14770309, 14770310 Closed in the default model.

845. MAR05819
   isoleucine [extracellular] + Na+ [extracellular] + tyrosine [cytosol] => isoleucine [cytosol] + Na+ [cytosol] + tyrosine [extracellular]
   Genes: SLC7A6
   Evidence: PMID 14770309, 14770310 Closed in the default model.

846. MAR05676
   isoleucine [cytosol] + Na+ [extracellular] + tryptophan [extracellular] => isoleucine [extracellular] + Na+ [cytosol] + tryptophan [cytosol]
   Genes: SLC7A6 or SLC7A5
   Evidence: PMID 14770309, 14770310 Closed in the default model.

847. MAR05821
   isoleucine [extracellular] + leucine [cytosol] + Na+ [extracellular] => isoleucine [cytosol] + leucine [extracellular] + Na+ [cytosol]
   Genes: SLC7A6
   Evidence: PMID 14770309, 14770310 Closed in the default model.

848. MAR05691
   isoleucine [cytosol] + Na+ [extracellular] + phenylalanine [extracellular] => isoleucine [extracellular] + Na+ [cytosol] + phenylalanine [cytosol]
   Genes: SLC7A6
   Evidence: PMID 14770309, 14770310 Closed in the default model.

849. MAR05822
   isoleucine [extracellular] + Na+ [extracellular] + proline [cytosol] => isoleucine [cytosol] + Na+ [cytosol] + proline [extracellular]
   Genes: SLC7A6
   Evidence: PMID 14770309, 14770310 Closed in the default model.

850. MAR05706
   isoleucine [cytosol] + Na+ [extracellular] + tyrosine [extracellular] => isoleucine [extracellular] + Na+ [cytosol] + tyrosine [cytosol]
   Genes: SLC7A6
   Evidence: PMID 14770309, 14770310 Closed in the default model.

851. MAR05824
   isoleucine [extracellular] + Na+ [extracellular] + valine [cytosol] => isoleucine [cytosol] + Na+ [cytosol] + valine [extracellular]
   Genes: SLC7A6
   Evidence: PMID 14770309, 14770310 Closed in the default model.

852. MAR05736
   isoleucine [cytosol] + leucine [extracellular] + Na+ [extracellular] => isoleucine [extracellular] + leucine [cytosol] + Na+ [cytosol]
   Genes: SLC7A6
   Evidence: PMID 14770309, 14770310 Closed in the default model.

853. MAR05825
   isoleucine [extracellular] + Na+ [extracellular] + threonine [cytosol] => isoleucine [cytosol] + Na+ [cytosol] + threonine [extracellular]
   Genes: SLC7A6
   Evidence: PMID 14770309, 14770310 Closed in the default model.

854. MAR05751
   isoleucine [cytosol] + Na+ [extracellular] + proline [extracellular] => isoleucine [extracellular] + Na+ [cytosol] + proline [cytosol]
   Genes: SLC7A6
   Evidence: PMID 14770309, 14770310 Closed in the default model.

855. MAR05826
   homoserine [cytosol] + isoleucine [extracellular] + Na+ [extracellular] => homoserine [extracellular] + isoleucine [cytosol] + Na+ [cytosol]
   Genes: SLC7A6
   Evidence: PMID 14770309, 14770310 Closed in the default model.

856. MAR06379
   homoserine [extracellular] + Na+ [extracellular] => homoserine [cytosol] + Na+ [cytosol]
   Genes: SLC7A2 or SLC7A1 or SLC7A3
   Evidence: PMID 12845534, 10823827, 11452978, 15632147 Closed in the default model.

857. MAR05921
   homoserine [cytosol] + lysine [extracellular] => homoserine [extracellular] + lysine [cytosol]
   Genes: SLC7A9 and SLC7A6 and SLC3A1
   Evidence: PMID 14770309, 14770310 Closed in the default model.

858. MAR06383
   H+ [cytosol] + homoserine [extracellular] + Na+ [extracellular] => H+ [extracellular] + homoserine [cytosol] + Na+ [cytosol]
   Genes: SLC7A2 or SLC7A1 or SLC7A3
   Evidence: PMID 12845534 Closed in the default model.

859. MAR05953
   homoserine [cytosol] + ornithine [extracellular] => homoserine [extracellular] + ornithine [cytosol]
   Genes: SLC7A9 and SLC7A6 and SLC3A1
   Evidence: PMID 14770309, 14770310 Closed in the default model.

860. MAR05844
   Na+ [extracellular] + ornithine [cytosol] + serine [extracellular] => Na+ [cytosol] + ornithine [extracellular] + serine [cytosol]
   Genes: SLC7A6
   Evidence: PMID 14770309, 14770310 Closed in the default model.

861. MAR05094
   ornithine [extracellular] => ornithine [cytosol]
   Genes: SLC7A2 or SLC38A4 or SLC7A1 or SLC7A3
   Evidence: PMID 14770310, 11004451, 15465786, 16082501, 17466261, 7718542, 10049700, 10072483, 10391915, 10574970, 11311135, 11389679, 11557028, 11564694, 11742812, 11827462, 12117417, 12824232, 14574404, 7690540, 9751058, 9759917, 12883891, 16288981, 1904693, 4424190, 6432599, 9868191 Closed in the default model.

862. MAR05849
   methionine [extracellular] + Na+ [extracellular] + ornithine [cytosol] => methionine [cytosol] + Na+ [cytosol] + ornithine [extracellular]
   Genes: SLC7A6
   Evidence: PMID 14770309, 14770310 Closed in the default model.

863. MAR05519
   methionine [cytosol] + valine [extracellular] <=> methionine [extracellular] + valine [cytosol]
   Genes: SLC7A5
   Evidence: PMID 14770309, 14770310

864. MAR05520
   methionine [cytosol] + threonine [extracellular] <=> methionine [extracellular] + threonine [cytosol]
   Genes: SLC7A5
   Evidence: PMID 14770309, 14770310

865. MAR05650
   methionine [extracellular] + Na+ [extracellular] + serine [cytosol] => methionine [cytosol] + Na+ [cytosol] + serine [extracellular]
   Genes: SLC7A6 or SLC7A5
   Evidence: PMID 14770309, 14770310 Closed in the default model.

866. MAR05635
   methionine [cytosol] + Na+ [extracellular] + serine [extracellular] => methionine [extracellular] + Na+ [cytosol] + serine [cytosol]
   Genes: SLC7A6 or SLC7A5
   Evidence: PMID 14770309, 14770310 Closed in the default model.

867. MAR05651
   methionine [extracellular] + Na+ [extracellular] + tryptophan [cytosol] => methionine [cytosol] + Na+ [cytosol] + tryptophan [extracellular]
   Genes: SLC7A6 or SLC7A5
   Evidence: PMID 14770309, 14770310 Closed in the default model.

868. MAR05666
   methionine [cytosol] + Na+ [extracellular] + tryptophan [extracellular] => methionine [extracellular] + Na+ [cytosol] + tryptophan [cytosol]
   Genes: SLC7A6 or SLC7A5
   Evidence: PMID 14770309, 14770310 Closed in the default model.

869. MAR05652
   methionine [extracellular] + Na+ [extracellular] + phenylalanine [cytosol] => methionine [cytosol] + Na+ [cytosol] + phenylalanine [extracellular]
   Genes: SLC7A6 or SLC7A5
   Evidence: PMID 14770309, 14770310 Closed in the default model.

870. MAR05681
   methionine [cytosol] + Na+ [extracellular] + phenylalanine [extracellular] => methionine [extracellular] + Na+ [cytosol] + phenylalanine [cytosol]
   Genes: SLC7A6
   Evidence: PMID 14770309, 14770310 Closed in the default model.

871. MAR05653
   methionine [extracellular] + Na+ [extracellular] + tyrosine [cytosol] => methionine [cytosol] + Na+ [cytosol] + tyrosine [extracellular]
   Genes: SLC7A6 or SLC7A5
   Evidence: PMID 14770309, 14770310 Closed in the default model.

872. MAR05696
   methionine [cytosol] + Na+ [extracellular] + tyrosine [extracellular] => methionine [extracellular] + Na+ [cytosol] + tyrosine [cytosol]
   Genes: SLC7A6
   Evidence: PMID 14770309, 14770310 Closed in the default model.

873. MAR05655
   leucine [cytosol] + methionine [extracellular] + Na+ [extracellular] => leucine [extracellular] + methionine [cytosol] + Na+ [cytosol]
   Genes: SLC7A6 or SLC7A5
   Evidence: PMID 14770309, 14770310 Closed in the default model.

874. MAR05725
   leucine [extracellular] + Na+ [extracellular] + serine [cytosol] => leucine [cytosol] + Na+ [cytosol] + serine [extracellular]
   Genes: SLC7A6
   Evidence: PMID 14770309, 14770310 Closed in the default model.

875. MAR05535
   leucine [cytosol] + phenylalanine [extracellular] => leucine [extracellular] + phenylalanine [cytosol]
   Genes: SLC7A5 or ABCA1
   Evidence: PMID 14770309, 14770310 Closed in the default model.

876. MAR05726
   leucine [extracellular] + methionine [cytosol] + Na+ [extracellular] => leucine [cytosol] + methionine [extracellular] + Na+ [cytosol]
   Genes: SLC7A6
   Evidence: PMID 14770309, 14770310 Closed in the default model.

877. MAR05640
   leucine [cytosol] + Na+ [extracellular] + serine [extracellular] => leucine [extracellular] + Na+ [cytosol] + serine [cytosol]
   Genes: SLC7A6 or SLC7A5
   Evidence: PMID 14770309, 14770310 Closed in the default model.

878. MAR05727
   leucine [extracellular] + Na+ [extracellular] + tryptophan [cytosol] => leucine [cytosol] + Na+ [cytosol] + tryptophan [extracellular]
   Genes: SLC7A6
   Evidence: PMID 14770309, 14770310 Closed in the default model.

879. MAR05670
   leucine [cytosol] + Na+ [extracellular] + tryptophan [extracellular] => leucine [extracellular] + Na+ [cytosol] + tryptophan [cytosol]
   Genes: SLC7A6 or SLC7A5
   Evidence: PMID 14770309, 14770310 Closed in the default model.

880. MAR05728
   leucine [extracellular] + Na+ [extracellular] + phenylalanine [cytosol] => leucine [cytosol] + Na+ [cytosol] + phenylalanine [extracellular]
   Genes: SLC7A6
   Evidence: PMID 14770309, 14770310 Closed in the default model.

881. MAR05685
   leucine [cytosol] + Na+ [extracellular] + phenylalanine [extracellular] => leucine [extracellular] + Na+ [cytosol] + phenylalanine [cytosol]
   Genes: SLC7A6
   Evidence: PMID 14770309, 14770310 Closed in the default model.

882. MAR05729
   leucine [extracellular] + Na+ [extracellular] + tyrosine [cytosol] => leucine [cytosol] + Na+ [cytosol] + tyrosine [extracellular]
   Genes: SLC7A6
   Evidence: PMID 14770309, 14770310 Closed in the default model.

883. MAR05700
   leucine [cytosol] + Na+ [extracellular] + tyrosine [extracellular] => leucine [extracellular] + Na+ [cytosol] + tyrosine [cytosol]
   Genes: SLC7A6
   Evidence: PMID 14770309, 14770310 Closed in the default model.

884. MAR05731
   leucine [extracellular] + Na+ [extracellular] + proline [cytosol] => leucine [cytosol] + Na+ [cytosol] + proline [extracellular]
   Genes: SLC7A6
   Evidence: PMID 14770309, 14770310 Closed in the default model.

885. MAR05746
   leucine [cytosol] + Na+ [extracellular] + proline [extracellular] => leucine [extracellular] + Na+ [cytosol] + proline [cytosol]
   Genes: SLC7A6
   Evidence: PMID 14770309, 14770310 Closed in the default model.

886. MAR05733
   leucine [extracellular] + Na+ [extracellular] + valine [cytosol] => leucine [cytosol] + Na+ [cytosol] + valine [extracellular]
   Genes: SLC7A6
   Evidence: PMID 14770309, 14770310 Closed in the default model.

887. MAR05776
   leucine [cytosol] + Na+ [extracellular] + valine [extracellular] => leucine [extracellular] + Na+ [cytosol] + valine [cytosol]
   Genes: SLC7A6
   Evidence: PMID 14770309, 14770310 Closed in the default model.

888. MAR05734
   leucine [extracellular] + Na+ [extracellular] + threonine [cytosol] => leucine [cytosol] + Na+ [cytosol] + threonine [extracellular]
   Genes: SLC7A6
   Evidence: PMID 14770309, 14770310 Closed in the default model.

889. MAR05791
   leucine [cytosol] + Na+ [extracellular] + threonine [extracellular] => leucine [extracellular] + Na+ [cytosol] + threonine [cytosol]
   Genes: SLC7A6
   Evidence: PMID 14770309, 14770310 Closed in the default model.

890. MAR05872
   leucine [extracellular] + lysine [cytosol] + Na+ [extracellular] => leucine [cytosol] + lysine [extracellular] + Na+ [cytosol]
   Genes: SLC7A6
   Evidence: PMID 14770309, 14770310 Closed in the default model.

891. MAR05916
   leucine [cytosol] + lysine [extracellular] => leucine [extracellular] + lysine [cytosol]
   Genes: SLC7A9 and SLC7A6 and SLC3A1
   Evidence: PMID 14770309, 14770310 Closed in the default model.

892. MAR05874
   leucine [extracellular] + Na+ [extracellular] + ornithine [cytosol] => leucine [cytosol] + Na+ [cytosol] + ornithine [extracellular]
   Genes: SLC7A6
   Evidence: PMID 14770309, 14770310 Closed in the default model.

893. MAR05948
   leucine [cytosol] + ornithine [extracellular] => leucine [extracellular] + ornithine [cytosol]
   Genes: SLC7A9 and SLC7A6 and SLC3A1
   Evidence: PMID 14770309, 14770310 Closed in the default model.

894. MAR09595
   chloride [extracellular] + leucine [extracellular] + 2 Na+ [extracellular] => chloride [cytosol] + leucine [cytosol] + 2 Na+ [cytosol]
   Genes: SLC6A9 or SLC6A14 Closed in the default model.

895. MAR05109
   leucine [cytosol] + H+ [inner mitochondria] => H+ [mitochondria] + leucine [mitochondria] Closed in the default model.

896. Transport of L-Leucine, Mitochondrial, EC 1.1.1.28
   leucine [cytosol] <=> leucine [mitochondria]
   Evidence: PMID 11004451

897. Transport of 3, 4-Dihydroxy-L-Phenylalanine by Lat1 in Association with 4F2Hc, Across the Apical Surface of the Membranes
   L-dopa [extracellular] + leucine [cytosol] => L-dopa [cytosol] + leucine [extracellular]
   Genes: SLC7A5 and SLC3A2
   Evidence: PMID 19035290, 12634921, 11901210

898. MAR08081
   L-dopa [cytosol] <=> L-dopa [extracellular]
   Genes: SLC16A10

899. Transport of Leucine by Y+Lat1 Or Y+Lat2 with Symporter of H
   arginine [cytosol] + H+ [extracellular] + leucine [extracellular] => arginine [extracellular] + H+ [cytosol] + leucine [cytosol]
   Genes: (SLC7A6 and SLC3A2) or (SLC7A7 and SLC3A2)
   Evidence: PMID 11546643, 18195088

900. Transport of L-Cystine in Exchange of L-Leucine by B0, +At Transporter
   cystine [extracellular] + leucine [cytosol] => cystine [cytosol] + leucine [extracellular]
   Genes: SLC7A9 and SLC3A1
   Evidence: PMID 10958334, 19184091, 18195088, 11546643 Closed in the default model.

901. Leucine Transport by B0At3
   chloride [extracellular] + leucine [extracellular] + Na+ [extracellular] => chloride [cytosol] + leucine [cytosol] + Na+ [cytosol]
   Genes: CLTRN and SLC6A18 Closed in the default model.

902. Hydrolysis of Leucylleucine
   H2O + Leucylleucine <=> 2 leucine  (cytosol)
   Genes: LAP3
   Evidence: PMID 1908238, 1931152

903. Transport of L-Kynurenine, EC 5.1.3.1
   leucine [cytosol] + kynurenine [extracellular] => kynurenine [cytosol] + leucine [extracellular]
   Genes: SLC43A1 Closed in the default model.

904. Transport of L-Kynurenine
   phenylalanine [cytosol] + kynurenine [extracellular] <=> kynurenine [cytosol] + phenylalanine [extracellular]
   Genes: SLC7A8

905. MAR05319
   Na+ [extracellular] + phenylalanine [extracellular] => Na+ [cytosol] + phenylalanine [cytosol]
   Genes: SLC7A2 or SLC38A1 or SLC38A2 or SLC38A4 or SLC7A1 or SLC7A3 or SLC6A19 or SLC6A14 Closed in the default model.

906. MAR05082
   phenylalanine [cytosol] => phenylalanine [extracellular]
   Genes: (SLC7A8 and SLC3A2) or SLC7A2 or SLC7A5 or SLC16A10 or SLC36A1 or SLC7A1 or SLC43A1 or SLC7A7 or SLC7A3 or SLC43A2
   Evidence: PMID 12930836, 16288981, 911815, 10049700, 10574970, 11389679, 11557028, 11564694, 12824232, 14574404 Closed in the default model.

907. MAR05502
   phenylalanine [cytosol] + serine [extracellular] <=> phenylalanine [extracellular] + serine [cytosol]
   Genes: SLC7A5
   Evidence: PMID 14770309, 14770310

908. MAR05523
   phenylalanine [cytosol] + tryptophan [extracellular] <=> phenylalanine [extracellular] + tryptophan [cytosol]
   Genes: SLC7A5
   Evidence: PMID 14770309, 14770310

909. MAR05680
   Na+ [extracellular] + phenylalanine [extracellular] + serine [cytosol] => Na+ [cytosol] + phenylalanine [cytosol] + serine [extracellular]
   Genes: SLC7A6
   Evidence: PMID 14770309, 14770310 Closed in the default model.

910. MAR05533
   phenylalanine [cytosol] + tyrosine [extracellular] => phenylalanine [extracellular] + tyrosine [cytosol]
   Genes: SLC7A5 or ABCA1
   Evidence: PMID 14770309, 14770310 Closed in the default model.

911. MAR05682
   Na+ [extracellular] + phenylalanine [extracellular] + tryptophan [cytosol] => Na+ [cytosol] + phenylalanine [cytosol] + tryptophan [extracellular]
   Genes: SLC7A6
   Evidence: PMID 14770309, 14770310 Closed in the default model.

912. MAR05536
   phenylalanine [cytosol] + proline [extracellular] => phenylalanine [extracellular] + proline [cytosol]
   Genes: SLC7A5 or ABCA1
   Evidence: PMID 14770309, 14770310 Closed in the default model.

913. MAR05683
   Na+ [extracellular] + phenylalanine [extracellular] + tyrosine [cytosol] => Na+ [cytosol] + phenylalanine [cytosol] + tyrosine [extracellular]
   Genes: SLC7A6
   Evidence: PMID 14770309, 14770310 Closed in the default model.

914. MAR05538
   phenylalanine [cytosol] + valine [extracellular] => phenylalanine [extracellular] + valine [cytosol]
   Genes: SLC7A5 or ABCA1
   Evidence: PMID 14770309, 14770310 Closed in the default model.

915. MAR05686
   Na+ [extracellular] + phenylalanine [extracellular] + proline [cytosol] => Na+ [cytosol] + phenylalanine [cytosol] + proline [extracellular]
   Genes: SLC7A6
   Evidence: PMID 14770309, 14770310 Closed in the default model.

916. MAR05539
   phenylalanine [cytosol] + threonine [extracellular] => phenylalanine [extracellular] + threonine [cytosol]
   Genes: SLC7A5 or ABCA1
   Evidence: PMID 14770309, 14770310 Closed in the default model.

917. MAR05688
   Na+ [extracellular] + phenylalanine [extracellular] + valine [cytosol] => Na+ [cytosol] + phenylalanine [cytosol] + valine [extracellular]
   Genes: SLC7A6
   Evidence: PMID 14770309, 14770310 Closed in the default model.

918. MAR05637
   Na+ [extracellular] + phenylalanine [cytosol] + serine [extracellular] => Na+ [cytosol] + phenylalanine [extracellular] + serine [cytosol]
   Genes: SLC7A6 or SLC7A5
   Evidence: PMID 14770309, 14770310 Closed in the default model.

919. MAR05689
   Na+ [extracellular] + phenylalanine [extracellular] + threonine [cytosol] => Na+ [cytosol] + phenylalanine [cytosol] + threonine [extracellular]
   Genes: SLC7A6
   Evidence: PMID 14770309, 14770310 Closed in the default model.

920. MAR05667
   Na+ [extracellular] + phenylalanine [cytosol] + tryptophan [extracellular] => Na+ [cytosol] + phenylalanine [extracellular] + tryptophan [cytosol]
   Genes: SLC7A6 or SLC7A5
   Evidence: PMID 14770309, 14770310 Closed in the default model.

921. MAR05857
   lysine [cytosol] + Na+ [extracellular] + phenylalanine [extracellular] => lysine [extracellular] + Na+ [cytosol] + phenylalanine [cytosol]
   Genes: SLC7A6
   Evidence: PMID 14770309, 14770310 Closed in the default model.

922. MAR05071
   lysine [extracellular] => lysine [cytosol]
   Genes: SLC7A2 or SLC38A4 or SLC7A1 or SLC7A3
   Evidence: PMID 17466261, 7718542, 10049700, 10072483, 10391915, 10574970, 11004451, 11311135, 11389679, 11557028, 11564694, 11742812, 11827462, 12117417, 12824232, 14574404, 14770310, 7690540, 9751058, 9759917, 12883891, 16288981, 1904693, 4424190, 6432599, 9868191, 15465786, 16082501 Closed in the default model.

923. MAR05579
   lysine [cytosol] + ornithine [extracellular] => lysine [extracellular] + ornithine [cytosol]
   Genes: SLC7A6 or SLC7A5
   Evidence: PMID 14770309, 14770310 Closed in the default model.

924. MAR05910
   lysine [extracellular] + serine [cytosol] => lysine [cytosol] + serine [extracellular]
   Genes: SLC7A9 and SLC7A6 and SLC3A1
   Evidence: PMID 14770309, 14770310 Closed in the default model.

925. MAR05842
   lysine [cytosol] + Na+ [extracellular] + serine [extracellular] => lysine [extracellular] + Na+ [cytosol] + serine [cytosol]
   Genes: SLC7A6 or SLC3A1 or SLC7A7
   Evidence: PMID 14770309, 14770310 Closed in the default model.

926. MAR05911
   lysine [extracellular] + methionine [cytosol] => lysine [cytosol] + methionine [extracellular]
   Genes: SLC7A9 and SLC7A6 and SLC3A1
   Evidence: PMID 14770309, 14770310 Closed in the default model.

927. MAR05847
   lysine [cytosol] + methionine [extracellular] + Na+ [extracellular] => lysine [extracellular] + methionine [cytosol] + Na+ [cytosol]
   Genes: SLC7A6
   Evidence: PMID 14770309, 14770310 Closed in the default model.

928. MAR05912
   lysine [extracellular] + tryptophan [cytosol] => lysine [cytosol] + tryptophan [extracellular]
   Genes: SLC7A9 and SLC7A6 and SLC3A1
   Evidence: PMID 14770309, 14770310 Closed in the default model.

929. MAR05852
   lysine [cytosol] + Na+ [extracellular] + tryptophan [extracellular] => lysine [extracellular] + Na+ [cytosol] + tryptophan [cytosol]
   Genes: SLC7A6
   Evidence: PMID 14770309, 14770310 Closed in the default model.

930. MAR05913
   lysine [extracellular] + phenylalanine [cytosol] => lysine [cytosol] + phenylalanine [extracellular]
   Genes: SLC7A9 and SLC7A6 and SLC3A1
   Evidence: PMID 14770309, 14770310 Closed in the default model.

931. MAR05862
   lysine [cytosol] + Na+ [extracellular] + tyrosine [extracellular] => lysine [extracellular] + Na+ [cytosol] + tyrosine [cytosol]
   Genes: SLC7A6
   Evidence: PMID 14770309, 14770310 Closed in the default model.

932. MAR05914
   lysine [extracellular] + tyrosine [cytosol] => lysine [cytosol] + tyrosine [extracellular]
   Genes: SLC7A9 and SLC7A6 and SLC3A1
   Evidence: PMID 14770309, 14770310 Closed in the default model.

933. MAR05877
   lysine [cytosol] + Na+ [extracellular] + proline [extracellular] => lysine [extracellular] + Na+ [cytosol] + proline [cytosol]
   Genes: SLC7A6
   Evidence: PMID 14770309, 14770310 Closed in the default model.

934. MAR05917
   lysine [extracellular] + proline [cytosol] => lysine [cytosol] + proline [extracellular]
   Genes: SLC7A9 and SLC7A6 and SLC3A1
   Evidence: PMID 14770309, 14770310 Closed in the default model.

935. MAR05887
   lysine [cytosol] + Na+ [extracellular] + valine [extracellular] => lysine [extracellular] + Na+ [cytosol] + valine [cytosol]
   Genes: SLC7A6
   Evidence: PMID 14770309, 14770310 Closed in the default model.

936. MAR05919
   lysine [extracellular] + valine [cytosol] => lysine [cytosol] + valine [extracellular]
   Genes: SLC7A9 and SLC7A6 and SLC3A1
   Evidence: PMID 14770309, 14770310 Closed in the default model.

937. MAR05892
   lysine [cytosol] + Na+ [extracellular] + threonine [extracellular] => lysine [extracellular] + Na+ [cytosol] + threonine [cytosol]
   Genes: SLC7A6
   Evidence: PMID 14770309, 14770310 Closed in the default model.

938. MAR05920
   lysine [extracellular] + threonine [cytosol] => lysine [cytosol] + threonine [extracellular]
   Genes: SLC7A9 and SLC7A6 and SLC3A1
   Evidence: PMID 14770309, 14770310 Closed in the default model.

939. MAR05902
   isoleucine [extracellular] + lysine [cytosol] + Na+ [extracellular] => isoleucine [cytosol] + lysine [extracellular] + Na+ [cytosol]
   Genes: SLC7A6
   Evidence: PMID 14770309, 14770310 Closed in the default model.

940. MAR05781
   isoleucine [cytosol] + Na+ [extracellular] + valine [extracellular] => isoleucine [extracellular] + Na+ [cytosol] + valine [cytosol]
   Genes: SLC7A6
   Evidence: PMID 14770309, 14770310 Closed in the default model.

941. MAR05904
   isoleucine [extracellular] + Na+ [extracellular] + ornithine [cytosol] => isoleucine [cytosol] + Na+ [cytosol] + ornithine [extracellular]
   Genes: SLC7A6
   Evidence: PMID 14770309, 14770310 Closed in the default model.

942. MAR05796
   isoleucine [cytosol] + Na+ [extracellular] + threonine [extracellular] => isoleucine [extracellular] + Na+ [cytosol] + threonine [cytosol]
   Genes: SLC7A6
   Evidence: PMID 14770309, 14770310 Closed in the default model.

943. MAR09594
   chloride [extracellular] + isoleucine [extracellular] + 2 Na+ [extracellular] => chloride [cytosol] + isoleucine [cytosol] + 2 Na+ [cytosol]
   Genes: SLC6A9 or SLC6A14 Closed in the default model.

944. MAR05922
   isoleucine [cytosol] + lysine [extracellular] => isoleucine [extracellular] + lysine [cytosol]
   Genes: SLC7A9 and SLC7A6 and SLC3A1
   Evidence: PMID 14770309, 14770310 Closed in the default model.

945. Iso-Leucine Transport by B0At3
   chloride [extracellular] + isoleucine [extracellular] + Na+ [extracellular] => chloride [cytosol] + isoleucine [cytosol] + Na+ [cytosol]
   Genes: CLTRN and SLC6A18 Closed in the default model.

946. MAR05954
   isoleucine [cytosol] + ornithine [extracellular] => isoleucine [extracellular] + ornithine [cytosol]
   Genes: SLC7A9 and SLC7A6 and SLC3A1
   Evidence: PMID 14770309, 14770310 Closed in the default model.

947. MAR05854
   Na+ [extracellular] + ornithine [cytosol] + tryptophan [extracellular] => Na+ [cytosol] + ornithine [extracellular] + tryptophan [cytosol]
   Genes: SLC7A6
   Evidence: PMID 14770309, 14770310 Closed in the default model.

948. MAR05942
   ornithine [extracellular] + serine [cytosol] => ornithine [cytosol] + serine [extracellular]
   Genes: SLC7A9 and SLC7A6 and SLC3A1
   Evidence: PMID 14770309, 14770310 Closed in the default model.

949. MAR05859
   Na+ [extracellular] + ornithine [cytosol] + phenylalanine [extracellular] => Na+ [cytosol] + ornithine [extracellular] + phenylalanine [cytosol]
   Genes: SLC7A6
   Evidence: PMID 14770309, 14770310 Closed in the default model.

950. MAR05943
   methionine [cytosol] + ornithine [extracellular] => methionine [extracellular] + ornithine [cytosol]
   Genes: SLC7A9 and SLC7A6 and SLC3A1
   Evidence: PMID 14770309, 14770310 Closed in the default model.

951. MAR05656
   methionine [extracellular] + Na+ [extracellular] + proline [cytosol] => methionine [cytosol] + Na+ [cytosol] + proline [extracellular]
   Genes: SLC7A6 or SLC7A5
   Evidence: PMID 14770309, 14770310 Closed in the default model.

952. MAR05741
   methionine [cytosol] + Na+ [extracellular] + proline [extracellular] => methionine [extracellular] + Na+ [cytosol] + proline [cytosol]
   Genes: SLC7A6
   Evidence: PMID 14770309, 14770310 Closed in the default model.

953. MAR05658
   methionine [extracellular] + Na+ [extracellular] + valine [cytosol] => methionine [cytosol] + Na+ [cytosol] + valine [extracellular]
   Genes: SLC7A6 or SLC7A5
   Evidence: PMID 14770309, 14770310 Closed in the default model.

954. MAR05771
   methionine [cytosol] + Na+ [extracellular] + valine [extracellular] => methionine [extracellular] + Na+ [cytosol] + valine [cytosol]
   Genes: SLC7A6
   Evidence: PMID 14770309, 14770310 Closed in the default model.

955. MAR05659
   methionine [extracellular] + Na+ [extracellular] + threonine [cytosol] => methionine [cytosol] + Na+ [cytosol] + threonine [extracellular]
   Genes: SLC7A6 or SLC7A5
   Evidence: PMID 14770309, 14770310 Closed in the default model.

956. MAR05786
   methionine [cytosol] + Na+ [extracellular] + threonine [extracellular] => methionine [extracellular] + Na+ [cytosol] + threonine [cytosol]
   Genes: SLC7A6
   Evidence: PMID 14770309, 14770310 Closed in the default model.

957. MAR09597
   chloride [extracellular] + methionine [extracellular] + 2 Na+ [extracellular] => chloride [cytosol] + methionine [cytosol] + 2 Na+ [cytosol]
   Genes: SLC6A9 or SLC6A14 Closed in the default model.

958. MAR05112
   methionine [cytosol] => methionine [mitochondria]
   Evidence: PMID 911815, 12930836, 16288981 Closed in the default model.

959. Transport of Methionine by Y+Lat1 Or Y+Lat2 with Symporter of H
   arginine [cytosol] + H+ [extracellular] + methionine [extracellular] => arginine [extracellular] + H+ [cytosol] + methionine [cytosol]
   Genes: (SLC7A6 and SLC3A2) or (SLC7A7 and SLC3A2)
   Evidence: PMID 11546643, 18195088

960. Methionine Transport by B0At3
   chloride [extracellular] + methionine [extracellular] + Na+ [extracellular] => chloride [cytosol] + methionine [cytosol] + Na+ [cytosol]
   Genes: CLTRN and SLC6A18 Closed in the default model.

961. MAR05509
   serine [cytosol] + threonine [extracellular] <=> serine [extracellular] + threonine [cytosol]
   Genes: SLC7A5
   Evidence: PMID 14770309, 14770310

962. MAR05079
   serine [extracellular] => serine [cytosol]
   Genes: (SLC7A8 and SLC3A2) or SLC7A2 or SLC7A5 or SLC36A1 or SLC7A10 or SLC7A1 or SLC43A1 or SLC7A7 or SLC7A3 or SLC43A2
   Evidence: PMID 12930836, 16288981, 911815, 10049700, 10574970, 11389679, 11557028, 11564694, 12824232, 14574404 Closed in the default model.

963. MAR05501
   serine [cytosol] + tryptophan [extracellular] <=> serine [extracellular] + tryptophan [cytosol]
   Genes: SLC7A5
   Evidence: PMID 14770309, 14770310

964. MAR05503
   serine [cytosol] + tyrosine [extracellular] <=> serine [extracellular] + tyrosine [cytosol]
   Genes: SLC7A5
   Evidence: PMID 14770309, 14770310

965. MAR05508
   serine [cytosol] + valine [extracellular] <=> serine [extracellular] + valine [cytosol]
   Genes: SLC7A5
   Evidence: PMID 14770309, 14770310

966. MAR05636
   Na+ [extracellular] + serine [extracellular] + tryptophan [cytosol] => Na+ [cytosol] + serine [cytosol] + tryptophan [extracellular]
   Genes: SLC7A6 or SLC7A5
   Evidence: PMID 14770309, 14770310 Closed in the default model.

967. MAR05665
   Na+ [extracellular] + serine [cytosol] + tryptophan [extracellular] => Na+ [cytosol] + serine [extracellular] + tryptophan [cytosol]
   Genes: SLC7A6 or SLC7A5
   Evidence: PMID 14770309, 14770310 Closed in the default model.

968. MAR05638
   Na+ [extracellular] + serine [extracellular] + tyrosine [cytosol] => Na+ [cytosol] + serine [cytosol] + tyrosine [extracellular]
   Genes: SLC7A6 or SLC7A5
   Evidence: PMID 14770309, 14770310 Closed in the default model.

969. MAR05695
   Na+ [extracellular] + serine [cytosol] + tyrosine [extracellular] => Na+ [cytosol] + serine [extracellular] + tyrosine [cytosol]
   Genes: SLC7A6
   Evidence: PMID 14770309, 14770310 Closed in the default model.

970. MAR05641
   Na+ [extracellular] + proline [cytosol] + serine [extracellular] => Na+ [cytosol] + proline [extracellular] + serine [cytosol]
   Genes: SLC7A6 or SLC7A5
   Evidence: PMID 14770309, 14770310 Closed in the default model.

971. MAR05544
   proline [cytosol] + tyrosine [extracellular] <=> proline [extracellular] + tyrosine [cytosol]
   Genes: SLC7A5
   Evidence: PMID 14770309, 14770310

972. MAR05564
   proline [cytosol] + valine [extracellular] <=> proline [extracellular] + valine [cytosol]
   Genes: SLC7A5
   Evidence: PMID 14770309, 14770310

973. MAR05565
   proline [cytosol] + threonine [extracellular] <=> proline [extracellular] + threonine [cytosol]
   Genes: SLC7A5
   Evidence: PMID 14770309, 14770310

974. MAR05740
   Na+ [extracellular] + proline [extracellular] + serine [cytosol] => Na+ [cytosol] + proline [cytosol] + serine [extracellular]
   Genes: SLC7A6
   Evidence: PMID 14770309, 14770310 Closed in the default model.

975. MAR05527
   proline [cytosol] + tryptophan [extracellular] => proline [extracellular] + tryptophan [cytosol]
   Genes: SLC7A5 or ABCA1
   Evidence: PMID 14770309, 14770310 Closed in the default model.

976. MAR05742
   Na+ [extracellular] + proline [extracellular] + tryptophan [cytosol] => Na+ [cytosol] + proline [cytosol] + tryptophan [extracellular]
   Genes: SLC7A6
   Evidence: PMID 14770309, 14770310 Closed in the default model.

977. MAR05671
   Na+ [extracellular] + proline [cytosol] + tryptophan [extracellular] => Na+ [cytosol] + proline [extracellular] + tryptophan [cytosol]
   Genes: SLC7A6 or SLC7A5
   Evidence: PMID 14770309, 14770310 Closed in the default model.

978. MAR05743
   Na+ [extracellular] + phenylalanine [cytosol] + proline [extracellular] => Na+ [cytosol] + phenylalanine [extracellular] + proline [cytosol]
   Genes: SLC7A6
   Evidence: PMID 14770309, 14770310 Closed in the default model.

979. Transport of L-Phenylalanine by Atb0 Transporter
   chloride [extracellular] + 2 Na+ [extracellular] + phenylalanine [extracellular] => chloride [cytosol] + 2 Na+ [cytosol] + phenylalanine [cytosol]
   Genes: SLC6A14
   Evidence: PMID 18195088 Closed in the default model.

980. MAR05698
   Na+ [extracellular] + phenylalanine [cytosol] + tyrosine [extracellular] => Na+ [cytosol] + phenylalanine [extracellular] + tyrosine [cytosol]
   Genes: SLC7A6
   Evidence: PMID 14770309, 14770310 Closed in the default model.

981. Transport of Phenylalanine by Y+Lat1 Or Y+Lat2 with Symport of H
   arginine [cytosol] + H+ [extracellular] + phenylalanine [extracellular] => arginine [extracellular] + H+ [cytosol] + phenylalanine [cytosol]
   Genes: (SLC7A6 and SLC3A2) or (SLC7A7 and SLC3A2)
   Evidence: PMID 11546643, 18195088

982. MAR05773
   Na+ [extracellular] + phenylalanine [cytosol] + valine [extracellular] => Na+ [cytosol] + phenylalanine [extracellular] + valine [cytosol]
   Genes: SLC7A6
   Evidence: PMID 14770309, 14770310 Closed in the default model.

983. Phenylalanine Transport by B0At3
   chloride [extracellular] + Na+ [extracellular] + phenylalanine [extracellular] => chloride [cytosol] + Na+ [cytosol] + phenylalanine [cytosol]
   Genes: CLTRN and SLC6A18 Closed in the default model.

984. MAR05788
   Na+ [extracellular] + phenylalanine [cytosol] + threonine [extracellular] => Na+ [cytosol] + phenylalanine [extracellular] + threonine [cytosol]
   Genes: SLC7A6
   Evidence: PMID 14770309, 14770310 Closed in the default model.

985. MAR05530
   threonine [cytosol] + tryptophan [extracellular] => threonine [extracellular] + tryptophan [cytosol]
   Genes: SLC7A5 or ABCA1
   Evidence: PMID 14770309, 14770310 Closed in the default model.

986. MAR05091
   threonine [extracellular] => threonine [cytosol]
   Genes: (SLC7A8 and SLC3A2) or SLC7A2 or SLC7A5 or SLC36A1 or SLC7A10 or SLC7A1 or SLC43A1 or SLC7A7 or SLC7A3 or SLC43A2
   Evidence: PMID 12930836, 16288981, 911815, 10049700, 10574970, 11389679, 11557028, 11564694, 12824232, 14574404 Closed in the default model.

987. MAR05547
   threonine [cytosol] + tyrosine [extracellular] <=> threonine [extracellular] + tyrosine [cytosol]
   Genes: SLC7A5 or SLC4A5
   Evidence: PMID 14770309, 14770310

988. MAR05326
   Na+ [extracellular] + threonine [extracellular] => Na+ [cytosol] + threonine [cytosol]
   Genes: SLC6A15 or SLC38A1 or SLC38A2 or SLC38A4 or SLC6A14
   Evidence: PMID 12845534, 10823827, 11452978, 15632147 Closed in the default model.

989. MAR05572
   threonine [cytosol] + valine [extracellular] <=> threonine [extracellular] + valine [cytosol]
   Genes: SLC7A5
   Evidence: PMID 14770309, 14770310

990. MAR05785
   Na+ [extracellular] + serine [cytosol] + threonine [extracellular] => Na+ [cytosol] + serine [extracellular] + threonine [cytosol]
   Genes: SLC7A6 or SLC1A5 or SLC1A4
   Evidence: PMID 14770309, 14770310 Closed in the default model.

991. MAR05643
   Na+ [extracellular] + serine [extracellular] + valine [cytosol] => Na+ [cytosol] + serine [cytosol] + valine [extracellular]
   Genes: SLC7A6 or SLC7A5
   Evidence: PMID 14770309, 14770310 Closed in the default model.

992. MAR05770
   Na+ [extracellular] + serine [cytosol] + valine [extracellular] => Na+ [cytosol] + serine [extracellular] + valine [cytosol]
   Genes: SLC7A6
   Evidence: PMID 14770309, 14770310 Closed in the default model.

993. MAR05644
   Na+ [extracellular] + serine [extracellular] + threonine [cytosol] => Na+ [cytosol] + serine [cytosol] + threonine [extracellular]
   Genes: SLC7A6 or SLC1A5 or SLC1A4
   Evidence: PMID 14770309, 14770310 Closed in the default model.

994. MAR08687
   cystine [extracellular] + serine [cytosol] => cystine [cytosol] + serine [extracellular]
   Genes: SLC7A9 and SLC7A6 and SLC3A1 Closed in the default model.

995. MAR06374
   H+ [extracellular] + serine [extracellular] => H+ [cytosol] + serine [cytosol]
   Genes: SLC36A1 or SLC36A4 or SLC36A3 or SLC36A2
   Evidence: PMID 12748860 Closed in the default model.

996. MAR05114
   serine [cytosol] => serine [mitochondria]
   Genes: SFXN1 or SFXN3
   Evidence: PMID 30442778 Closed in the default model.

997. MAR04468
   serine [cytosol] => serine [peroxisome] Closed in the default model.

998. MAR06375
   Na+ [extracellular] + serine [extracellular] => Na+ [cytosol] + serine [cytosol]
   Genes: SLC6A15 or SLC38A1 or SLC38A2 or SLC38A4 or SLC6A19 or SLC6A14
   Evidence: PMID 12845534, 10823827, 11452978, 15632147 Closed in the default model.

999. MAR06381
   H+ [cytosol] + Na+ [extracellular] + serine [extracellular] => H+ [extracellular] + Na+ [cytosol] + serine [cytosol]
   Genes: SLC38A5 or SLC38A1 or SLC38A2 or SLC38A4 or SLC6A14
   Evidence: PMID 12845534 Closed in the default model.

1000. MAR08735
   H+ [cytosol] + 2 Na+ [extracellular] + serine [extracellular] => H+ [extracellular] + 2 Na+ [cytosol] + serine [cytosol]
   Genes: SLC38A5 Closed in the default model.

1001. MAR09600
   chloride [extracellular] + 2 Na+ [extracellular] + serine [extracellular] => chloride [cytosol] + 2 Na+ [cytosol] + serine [cytosol]
   Genes: SLC6A9 or SLC6A14 Closed in the default model.

1002. Serine Transport by B0At3
   chloride [extracellular] + Na+ [extracellular] + serine [extracellular] => chloride [cytosol] + Na+ [cytosol] + serine [cytosol]
   Genes: CLTRN and SLC6A18 Closed in the default model.

1003. MAR05787
   Na+ [extracellular] + threonine [extracellular] + tryptophan [cytosol] => Na+ [cytosol] + threonine [cytosol] + tryptophan [extracellular]
   Genes: SLC7A6
   Evidence: PMID 14770309, 14770310 Closed in the default model.

Subsystem: Transport reactions